Reactions with no subsystem in Borrelia afzelii HLJ01
Subsystem of Path2Models BMID000000142692, a genome-scale metabolic model of Borrelia afzelii HLJ01. It holds 1 reaction.

- glycine + L-tyrosine zwitterion + L-aspartate(1-) + L-lysinium(1+) + L-threonine zwitterion + L-isoleucine zwitterion + L-leucine zwitterion + L-valine zwitterion + L-argininium(1+) + L-asparagine zwitterion + glutamate(1-) + L-glutamine zwitterion + L-proline + L-histidine zwitterion + L-alanine zwitterion + L-serine + L-cysteine zwitterion + L-methionine zwitterion + L-phenylalanine + L-tryptophan zwitterion + AMP + GMP(3-) + CMP + UMP(2-) + dAMP + dGMP(2-) + dCMP(2-) + dTMP + glycogen + ATP -> ADP + phosphate + biomass in the biomass. BIOMASS_REACTION, no gene assigned.